Sesquiterpenoid and triterpenoid biosynthesis in Sulfolobus islandicus (strain M.16.4 / Kamchatka #3)
Subsystem of Path2Models BMID000000141507, a genome-scale metabolic model of Sulfolobus islandicus (strain M.16.4 / Kamchatka #3). It holds 3 reactions and 1 gene.
The model assigns no subsystems; reactions are grouped by the KEGG pathway of their KEGG reaction, so a group may be only a fragment of its pathway. Arrows are two-way because the pipeline did not curate directions.

1. farnesyl-diphosphate:farnesyl-diphosphate farnesyltransferase (MNXR59177_i), EC 2.5.1.-, 2.5.1.103, 2.5.1.21, 2.5.1.96
   2 Farnesyl diphosphate <=> diphosphate(3-) + presqualene diphosphate  (intracellular)
   Genes: MetaCyc_GI01_451_MONOMER
   KEGG R00702

2. presqualene-diphosphate diphosphate-lyase (reducing, squalene-forming) (MNXR8602_i), EC 1.3.1.-, 1.3.1.96, 2.5.1.21
   H(+) + presqualene diphosphate + NADPH <=> diphosphate(3-) + squalene + NADP(+)  (intracellular)
   Genes: MetaCyc_GI01_451_MONOMER
   KEGG R02872

3. squalene,NADPH:oxygen oxidoreductase (2,3-epoxidizing) (MNXR4898_i), EC 1.14.13.132, 1.14.99.7
   H(+) + squalene + dioxygen + NADPH <=> (S)-2,3-epoxysqualene + H2O + NADP(+)  (intracellular)
   KEGG R02874